One subsystem of iMM904_NADcorrected_1127_FTHFLm_YPEtoh (tlawrence3/Tasmanian-Devil), a genome-scale metabolic model of Saccharomyces cerevisiae S288C: 3 reactions and 3 genes.

1. xylose reductase, EC 1.1.1.21, 1.1.1.307
   H + Nicotinamide adenine dinucleotide phosphate reduced + D_Xylose → NADP+ + Xylitol  (cytoplasm)
   Genes: GRE3

2. xylitol dehydrogenase D xyulose forming, EC 1.1.1.14, 1.1.1.9
   NAD+ + Xylitol → H + Nicotinamide adenine dinucleotide reduced + D_Xylulose  (cytoplasm)
   Genes: XYL2

3. xylulokinase, EC 2.7.1.17
   ATP + D_Xylulose → ADP + H + D Xylulose 5 phosphate  (cytoplasm)
   Genes: XKS1

Subsystem: Xylose Metabolism